Aminosugar metabolism in Lactobacillus reuteri SD2112, ATCC 55730
Subsystem of AGORA 1.03 Lactobacillus reuteri SD2112, ATCC 55730, a genome-scale metabolic model of Lactobacillus reuteri SD2112, ATCC 55730. It holds 8 reactions and 11 genes.

reaction | equation | compartment | EC | gene rule | PMID
UAGDP: UDP-N-Acetylglucosamine Diphosphorylase | N-Acetyl-D-glucosamine 1-phosphate + H+ + UTP => Diphosphate + UDP-N-acetyl-alpha-D-glucosamine(2-) | cytosol | 2.7.7.23 | 491077.3.peg.1216 | -
UAG2E: UDP-N-acetylglucosamine 2-epimerase | UDP-N-acetyl-alpha-D-glucosamine(2-) <=> UDP-N-acetyl-D-mannosamine | cytosol | 5.1.3.14 | 491077.3.peg.483 or 491077.3.peg.980 | -
UAG2EMA: UDP-N-acetyl-D-glucosamine 2-epimerase (Hydrolysis) | H2O + UDP-N-acetyl-alpha-D-glucosamine(2-) <=> N-acetyl-D-mannosamine + H+ + UDP | cytosol | 3.2.1.183, 5.1.3.14, 5.1.3.7 | 491077.3.peg.483 or 491077.3.peg.980 | -
UAG4E: UDP-N-Acetylglucosamine 4-Epimerase | UDP-N-acetyl-alpha-D-glucosamine(2-) <=> UDP-N-acetyl-D-galactosamine(2-) | cytosol | 5.1.3.2, 5.1.3.7 | 491077.3.peg.1007 or 491077.3.peg.1631 | -
UAGCVT_r: UDP-N-acetylglucosamine 1-carboxyvinyltransferase (EC 2.5.1.7) | Phosphoenolpyruvate + UDP-N-acetyl-alpha-D-glucosamine(2-) <=> phosphate + UDP-N-acetyl-3-O-(1-carboxyvinyl)-D-glucosamine | cytosol | 2.5.1.7 | 491077.3.peg.1084 or 491077.3.peg.936 | -
UDPGALM: UDPgalactopyranose mutase | UDP-D-galactose(2-) => UDP-D-galacto-1,4-furanose | cytosol | 5.4.99.9 | 491077.3.peg.1969 or 491077.3.peg.694 | -
G6PDA: Glucosamine-6-Phosphate Deaminase | D-Glucosamine 6-phosphate + H2O => D-Fructose 6-phosphate + Ammonium | cytosol | 3.5.99.6 | 491077.3.peg.1846 | -
GF6PTA: Glutamine-Fructose-6-Phosphate Transaminase | D-Fructose 6-phosphate + L-glutamine => D-Glucosamine 6-phosphate + L-glutamate(1-) | cytosol | 2.6.1.16 | 491077.3.peg.881 | -

Genes: 491077.3.peg.1846, 491077.3.peg.881, 491077.3.peg.483, 491077.3.peg.980, 491077.3.peg.1007, 491077.3.peg.1631, 491077.3.peg.1084, 491077.3.peg.936, 491077.3.peg.1216, 491077.3.peg.1969, 491077.3.peg.694